iIS312_Amastigote (SBRG/bigg_models_data): *Aminosugars metabolism
Organism: an organism or community that the file does not name
5 reactions and 5 genes.

- D-Fructose 6-phosphate + L Glutamine → D Glucosamine 6 phosphate + glu DASH L c in the cytosol. glutamine-fructose-6-phosphate transaminase, encoded by TCDM_01902. Closed in the default model.
- Acetyl-CoA + D Glucosamine 6 phosphate → N Acetyl D glucosamine 6 phosphate + Coenzyme A + H+ in the cytosol. N-acetylglucosamine-6-phosphate synthase, encoded by TCDM_14202.
- N Acetyl D glucosamine 6 phosphate ⇌ N Acetyl D glucosamine 1 phosphate in the cytosol. phosphoacetylglucosamine mutase (EC 5.4.2.3), encoded by TCDM_01746.
- N Acetyl D glucosamine 1 phosphate + H+ + UTP → Diphosphate + UDP N acetyl D glucosamine in the cytosol. UDP-N-acetylglucosamine diphosphorylase, encoded by TCDM_01555. Closed in the default model.
- D Glucosamine 6 phosphate + H2O ⇌ D-Fructose 6-phosphate + Ammonium in the glycosome. glucosamine-6-phosphate deaminase; glycosomal, encoded by TCDM_02681.